One subsystem of Path2Models BMID000000142050, a genome-scale metabolic model of Corynebacterium diphtheriae (strain 241): 12 reactions and 19 genes.
The model assigns no subsystems; reactions are grouped by the KEGG pathway of their KEGG reaction, so a group may be only a fragment of its pathway. Arrows are two-way because the pipeline did not curate directions.

reaction | equation | compartment | EC | gene rule | PMID
D-fructose-1,6-bisphosphate D-glyceraldehyde-3-phosphate-lyase (glycerone-phosphate-forming) | D-fructofuranose 1,6-bisphosphate(4-) <=> D-glyceraldehyde 3-phosphate + glycerone phosphate | intracellular | 4.1.2.13 | CD241_1985 or MetaCyc_GHE3_2036_MONOMER | -
D-glyceraldehyde-3-phosphate aldose-ketose-isomerase | glycerone phosphate <=> D-glyceraldehyde 3-phosphate | intracellular | 5.3.1.1 | CD241_1238 or MetaCyc_GHE3_1272_MONOMER | -
D-Fructose 1-phosphate D-glyceraldehyde-3-phosphate-lyase | D-glyceraldehyde + glycerone phosphate <=> D-fructofuranose 1-phosphate(2-) | intracellular | 4.1.2.13 | CD241_1985 or MetaCyc_GHE3_2036_MONOMER | -
ATP:D-fructose-1-phosphate 6-phosphotransferase | H(+) + D-fructofuranose 1,6-bisphosphate(4-) + ADP <=> ATP + D-fructofuranose 1-phosphate(2-) | intracellular | 2.7.1.56 | CD241_1377 or MetaCyc_GHE3_1414_MONOMER | -
ATP:D-fructose-6-phosphate 1-phosphotransferase | H(+) + D-fructofuranose 1,6-bisphosphate(4-) + ADP <=> ATP + beta-D-fructofuranose 6-phosphate(2-) | intracellular | 2.7.1.11 | CD241_0998 or CD241_0845 or MetaCyc_GHE3_1414_MONOMER or MetaCyc_GHE3_1023_MONOMER | -
D-Fructose-1,6-bisphosphate 1-phosphohydrolase | H2O + D-fructofuranose 1,6-bisphosphate(4-) <=> beta-D-fructofuranose 6-phosphate(2-) + phosphate | intracellular | 3.1.3.11 | CD241_0845 or CD241_0998 or MetaCyc_GHE3_870_MONOMER | -
D-mannose-6-phosphate aldose-ketose-isomerase | beta-D-fructofuranose 6-phosphate(2-) <=> D-mannopyranose 6-phosphate(2-) | intracellular | 5.3.1.8 | CD241_0627 or MetaCyc_GHE3_645_MONOMER | -
D-mannose 6-phosphate 1,6-phosphomutase | alpha-D-mannose 1-phosphate(2-) <=> D-mannopyranose 6-phosphate(2-) | intracellular | 5.4.2.8 | CD241_0227 or CD241_0625 or MetaCyc_GHE3_239_MONOMER or MetaCyc_GHE3_518_MONOMER or MetaCyc_GHE3_643_MONOMER | -
diphosphate:D-fructose-6-phosphate 1-phosphotransferase | H(+) + D-fructofuranose 1,6-bisphosphate(4-) + phosphate <=> diphosphate(3-) + beta-D-fructofuranose 6-phosphate(2-) | intracellular | 2.7.1.90 | CD241_0845 or CD241_0998 | -
GTP:alpha-D-mannose-1-phosphate guanylyltransferase | H(+) + GTP + alpha-D-mannose 1-phosphate(2-) <=> diphosphate(3-) + GDP-alpha-D-mannose | intracellular | 2.7.7.13 | CD241_0621 or MetaCyc_GHE3_639_MONOMER | -
GDP:D-mannose-1-phosphate guanylyltransferase | H(+) + GDP-alpha-D-mannose + phosphate <=> H(+) + GDP(2-) + alpha-D-mannose 1-phosphate(2-) | intracellular | 2.7.7.22 | CD241_0621 | -
R02438 | L-rhamnofuranose <=> L-rhamnopyranose | intracellular | - | - | -

Genes: CD241_1985, MetaCyc_GHE3_2036_MONOMER, CD241_1238, MetaCyc_GHE3_1272_MONOMER, CD241_0998, CD241_0845, MetaCyc_GHE3_1414_MONOMER, MetaCyc_GHE3_1023_MONOMER, MetaCyc_GHE3_870_MONOMER, CD241_0627, MetaCyc_GHE3_645_MONOMER, CD241_0227, CD241_0625, MetaCyc_GHE3_239_MONOMER, MetaCyc_GHE3_518_MONOMER, MetaCyc_GHE3_643_MONOMER, CD241_0621, MetaCyc_GHE3_639_MONOMER, CD241_1377

Subsystem: Fructose and mannose metabolism